One subsystem of ecModel (SysBioChalmers/EnzymeConstrained_humanModels), a genome-scale metabolic model of Homo sapiens: 30 reactions and 14 genes.

1. (arm)
   CO2 + H2O -> pmet_HMR_5407  (extracellular)
   Genes: CA12 or CA2 or CA9 or CA14 or CA6 or CA1 or NAE1 or CA3 or CA4 or CA7 or CA5B or CA5A or CA8 or CA13

2. (No1)
   pmet_HMR_5407 + 6.6138e-11 prot_O43570 -> carbonate  (extracellular)
   Genes: CA12

3. (reversible) (arm)
   carbonate -> pmet_HMR_5407_REV  (extracellular)
   Genes: CA12 or CA2 or CA9 or CA14 or CA6 or CA1 or NAE1 or CA3 or CA4 or CA7 or CA5B or CA5A or CA8 or CA13

4. (reversible) (No1)
   6.6138e-11 prot_O43570 + pmet_HMR_5407_REV -> CO2 + H2O  (extracellular)
   Genes: CA12

5. (reversible) (No2)
   6.6138e-11 prot_P00918 + pmet_HMR_5407_REV -> CO2 + H2O  (extracellular)
   Genes: CA2

6. (reversible) (No3)
   6.6138e-11 prot_Q16790 + pmet_HMR_5407_REV -> CO2 + H2O  (extracellular)
   Genes: CA9

7. (reversible) (No4)
   6.6138e-11 prot_Q9ULX7 + pmet_HMR_5407_REV -> CO2 + H2O  (extracellular)
   Genes: CA14

8. (reversible) (No5)
   6.6138e-11 prot_P23280 + pmet_HMR_5407_REV -> CO2 + H2O  (extracellular)
   Genes: CA6

9. (reversible) (No6)
   6.6138e-11 prot_P00915 + pmet_HMR_5407_REV -> CO2 + H2O  (extracellular)
   Genes: CA1

10. (reversible) (No7)
   6.6138e-11 prot_Q13564 + pmet_HMR_5407_REV -> CO2 + H2O  (extracellular)
   Genes: NAE1

11. (reversible) (No8)
   6.6138e-11 prot_P07451 + pmet_HMR_5407_REV -> CO2 + H2O  (extracellular)
   Genes: CA3

12. (reversible) (No9)
   6.6138e-11 prot_P22748 + pmet_HMR_5407_REV -> CO2 + H2O  (extracellular)
   Genes: CA4

13. (reversible) (No10)
   6.6138e-11 prot_P43166 + pmet_HMR_5407_REV -> CO2 + H2O  (extracellular)
   Genes: CA7

14. (reversible) (No11)
   6.6138e-11 prot_Q9Y2D0 + pmet_HMR_5407_REV -> CO2 + H2O  (extracellular)
   Genes: CA5B

15. (reversible) (No12)
   6.6138e-11 prot_P35218 + pmet_HMR_5407_REV -> CO2 + H2O  (extracellular)
   Genes: CA5A

16. (reversible) (No13)
   6.6138e-11 prot_P35219 + pmet_HMR_5407_REV -> CO2 + H2O  (extracellular)
   Genes: CA8

17. (reversible) (No14)
   6.6138e-11 prot_Q8N1Q1 + pmet_HMR_5407_REV -> CO2 + H2O  (extracellular)
   Genes: CA13

18. (No2)
   pmet_HMR_5407 + 6.6138e-11 prot_P00918 -> carbonate  (extracellular)
   Genes: CA2

19. (No3)
   pmet_HMR_5407 + 6.6138e-11 prot_Q16790 -> carbonate  (extracellular)
   Genes: CA9

20. (No4)
   pmet_HMR_5407 + 6.6138e-11 prot_Q9ULX7 -> carbonate  (extracellular)
   Genes: CA14

21. (No5)
   pmet_HMR_5407 + 6.6138e-11 prot_P23280 -> carbonate  (extracellular)
   Genes: CA6

22. (No6)
   pmet_HMR_5407 + 6.6138e-11 prot_P00915 -> carbonate  (extracellular)
   Genes: CA1

23. (No7)
   pmet_HMR_5407 + 6.6138e-11 prot_Q13564 -> carbonate  (extracellular)
   Genes: NAE1

24. (No8)
   pmet_HMR_5407 + 6.6138e-11 prot_P07451 -> carbonate  (extracellular)
   Genes: CA3

25. (No9)
   pmet_HMR_5407 + 6.6138e-11 prot_P22748 -> carbonate  (extracellular)
   Genes: CA4

26. (No10)
   pmet_HMR_5407 + 6.6138e-11 prot_P43166 -> carbonate  (extracellular)
   Genes: CA7

27. (No11)
   6.6138e-11 prot_Q9Y2D0 + pmet_HMR_5407 -> carbonate  (extracellular)
   Genes: CA5B

28. (No12)
   6.6138e-11 prot_P35218 + pmet_HMR_5407 -> carbonate  (extracellular)
   Genes: CA5A

29. (No13)
   pmet_HMR_5407 + 6.6138e-11 prot_P35219 -> carbonate  (extracellular)
   Genes: CA8

30. (No14)
   pmet_HMR_5407 + 6.6138e-11 prot_Q8N1Q1 -> carbonate  (extracellular)
   Genes: CA13

Genes: CA12, CA2, CA9, CA14, CA6, CA1, NAE1, CA3, CA4, CA7, CA5B, CA5A, CA8, CA13

Subsystem: Nitrogen metabolism